Path2Models BMID000000142347: Cysteine and methionine metabolism
Organism: Aequorivita sublithincola (strain DSM 14238 / LMG 21431 / ACAM 643 / 9-3)
26 reactions and 20 genes.
The model assigns no subsystems; reactions are grouped by the KEGG pathway of their KEGG reaction, so a group may be only a fragment of its pathway. Arrows are two-way because the pipeline did not curate directions.

reaction | equation | compartment | EC | gene rule | PMID
MNXR1363_i: L-serine hydro-lyase (adding homocysteine; L-cystathionine-forming) | H2O + L-cystathionine dizwitterion ⇌ homocysteine zwitterion + L-serine | intracellular | 4.2.1.22 | Aeqsu_1987 or Aeqsu_2814 | -
MNXR3495_i: 5-Methyltetrahydrofolate:L-homocysteine S-methyltransferase | L-methionine zwitterion + (6S)-5,6,7,8-tetrahydrofolate ⇌ homocysteine zwitterion + 5-methyltetrahydrofolate(2-) | intracellular | 2.1.1.13, 2.1.1.14 | Aeqsu_1838 or Aeqsu_1840 | -
MNXR1361_i: L-cystathionine L-homocysteine-lyase (deaminating; pyruvate-forming) | H2O + L-cystathionine dizwitterion ⇌ homocysteine zwitterion + NH4(+) + pyruvate | intracellular | 4.4.1.8 | Aeqsu_0253 or Aeqsu_1556 | -
MNXR578_i: S-Adenosyl-L-homocysteine hydrolase | S-adenosyl-L-homocysteine + H2O ⇌ homocysteine zwitterion + adenosine | intracellular | 3.3.1.1 | Aeqsu_1389 | -
MNXR30666_i: O-acetyl-L-homoserine:hydrogen sulfide S-(3-amino-3-carboxypropyl)transferase | O-acetyl-L-homoserine zwitterion + hydrogen sulfide ⇌ homocysteine zwitterion + acetate | intracellular | 2.5.1.49, 4.2.99.10, 4.2.99.8 | Aeqsu_1834 | -
MNXR14935_i: O-acetyl-L-homoserine acetate-lyase (L-homocysteine forming) | H(+) + thioredoxin + trioxidosulfanidosulfate(1-) + O-acetyl-L-homoserine zwitterion ⇌ homocysteine zwitterion + thioredoxin disulfide + acetate + HSO(3)(-) | intracellular | 2.5.1.49 | Aeqsu_1834 | -
MNXR2929_i: S-Adenosyl-L-methionine:L-homocysteine S-methyltransferase | H(+) + S-adenosyl-L-homocysteine + L-methionine zwitterion ⇌ homocysteine zwitterion + S-adenosyl-L-methionine | intracellular | 2.1.1.-, 2.1.1.10 | Aeqsu_1838 or Aeqsu_1840 | -
MNXR3487_i: ATP:L-methionine S-adenosyltransferase | H2O + ATP + L-methionine zwitterion ⇌ diphosphate(3-) + S-adenosyl-L-methionine + phosphate | intracellular | 2.5.1.6 | Aeqsu_1830 | -
MNXR59724_i: S-Adenosyl-L-methionine:DNA (cytosine-5-)-methyltransferase | H(+) + a DNA 5-methylcytosine + S-adenosyl-L-homocysteine ⇌ DNA-Cytosines + S-adenosyl-L-methionine | intracellular | 2.1.1.37 | Aeqsu_0738 or Aeqsu_2307 | -
MNXR949_i: Trimethylaminoacetate:L-homosysteine S-methyltransferase | homocysteine zwitterion + betaine ⇌ N,N-dimethylglycine zwitterion + L-methionine zwitterion | intracellular | 2.1.1.5 | Aeqsu_1838 or Aeqsu_1840 | -
MNXR3491_i: L-methionine methanethiol-lyase (deaminating;2-oxobutanoate-forming) | H2O + L-methionine zwitterion ⇌ NH4(+) + 2-oxobutanoate + methanethiol | intracellular | 4.4.1.11 | Aeqsu_3055 | -
MNXR1351_i: L-Cystine L-Cysteine-lyase (deaminating) | H2O + L-cystine zwitterion ⇌ NH4(+) + pyruvate + 3-disulfanyl-L-alanine zwitterion | intracellular | 4.4.1.1, 4.4.1.8 | Aeqsu_0253 or Aeqsu_1556 | -
MNXR32753_i: L-Cysteine hydrogen-sulfide-lyase (deaminating; pyruvate-forming) | H2O + L-cysteine zwitterion ⇌ H(+) + NH4(+) + pyruvate + hydrogen sulfide | intracellular | 4.1.99.1, 4.4.1.1, 4.4.1.8 | Aeqsu_0253 or Aeqsu_1556 | -
MNXR7613_i: 5-Methyltetrahydropteroyltri-L-glutamate:L-homocysteine S-methyltransferase | homocysteine zwitterion + 5-methyltetrahydropteroyltri-L-glutamate(4-) ⇌ tetrahydropteroyltri-L-glutamate(4-) + L-methionine zwitterion | intracellular | 2.1.1.14 | Aeqsu_1838 or Aeqsu_1840 | -
MNXR4815_i: L-Serine hydro-lyase | 2-aminoacrylic acid + H2O ⇌ L-serine | intracellular | 4.3.1.17 | Aeqsu_2573 | -
MNXR861_i: ATP:L-aspartate 4-phosphotransferase | ATP + L-aspartate(1-) ⇌ 4-phosphonato-L-aspartic acid(2-) + ADP | intracellular | 2.7.2.4 | Aeqsu_1161 or Aeqsu_1836 | -
MNXR832_i: L-Aspartate-4-semialdehyde:NADP+ oxidoreductase (phosphorylating) | H(+) + 4-phosphonato-L-aspartic acid(2-) + NADPH ⇌ L-aspartate 4-semialdehyde + NADP(+) + phosphate | intracellular | 1.2.1.11 | Aeqsu_1048 | -
MNXR3044_i: L-Homoserine:NAD+ oxidoreductase | H(+) + NADH(2-) + L-aspartate 4-semialdehyde ⇌ L-homoserine zwitterion + NAD(+) | intracellular | 1.1.1.3 | Aeqsu_1836 | -
MNXR3045_i: L-homoserine:NADP+ oxidoreductase | H(+) + L-aspartate 4-semialdehyde + NADPH ⇌ L-homoserine zwitterion + NADP(+) | intracellular | 1.1.1.3 | Aeqsu_1836 | -
MNXR3046_i: Acetyl-CoA:L-homoserine O-acetyltransferase | CoA + O-acetyl-L-homoserine zwitterion ⇌ acetyl-CoA(4-) + L-homoserine zwitterion | intracellular | 2.3.1.31 | Aeqsu_1835 | -
MNXR55735_i: Methylthioadenosine methylthioribohydrolase | adenine + 5-S-methyl-5-thio-alpha-D-ribofuranose ⇌ 5'-S-methyl-5'-thioadenosine + H2O | intracellular | 3.2.2.16, 3.2.2.9 | Aeqsu_0346 | -
MNXR579_i: S-Adenosyl-L-homocysteine homocysteinylribohydrolase | adenine + S-(5-deoxy-D-ribos-5-yl)-L-homocysteine zwitterion ⇌ S-adenosyl-L-homocysteine + H2O | intracellular | 3.2.2.9 | Aeqsu_0346 | -
MNXR31786_i: L-cysteate:2-oxoglutarate aminotransferase | 2-oxoglutarate + L-cysteate(1-) ⇌ 3-sulfonatopyruvate(2-) + L-glutamate | intracellular | 2.6.1.1 | Aeqsu_0451 or Aeqsu_0519 | -
MNXR54915_i: 3-sulfino-L-alanine:2-oxoglutarate aminotransferase | 2-oxoglutarate + 3-sulfino-L-alanine ⇌ 3-sulfinyl-pyruvate + L-glutamate | intracellular | 2.6.1.-, 2.6.1.1 | Aeqsu_0451 or Aeqsu_0519 | -
MNXR30967_i: L-Cysteine:2-oxoglutarate aminotransferase | 2-oxoglutarate + L-cysteine zwitterion ⇌ 3-mercaptopyruvate + L-glutamate | intracellular | 2.6.1.1, 2.6.1.3 | Aeqsu_0451 or Aeqsu_0519 | -
MNXR1357_i: L-cysteine:2-oxoglutarate aminotransferase | 2-oxoglutarate + L-cysteine zwitterion ⇌ 3-mercaptopyruvate + glutamate(1-) | intracellular | 2.6.1.1 | Aeqsu_0451 or Aeqsu_0519 | -

Genes: Aeqsu_1987, Aeqsu_2814, Aeqsu_1161, Aeqsu_1836, Aeqsu_1048, Aeqsu_0346, Aeqsu_1838, Aeqsu_1840, Aeqsu_0253, Aeqsu_1556, Aeqsu_1830, Aeqsu_1389, Aeqsu_0738, Aeqsu_2307, Aeqsu_3055, Aeqsu_2573, Aeqsu_0451, Aeqsu_0519, Aeqsu_1835, Aeqsu_1834